iCN718 strain model 470.1375: Arginine and proline metabolism
Organism: Acinetobacter baumannii strain 470.1375
18 reactions and 13 genes.

1. Arginine succinyltransferase (AST), EC 2.3.1.109
   L-Arginine + Succinyl-CoA → CoA + H+ + N2-Succinyl-L-arginine  (cytosol)
   Genes: ABAYE0353

2. Succinylarginine dihydrolase (SADH), EC 3.5.3.23
   2 H2O + 2 H+ + N2-Succinyl-L-arginine → CO2 + 2 Ammonium + N2-Succinyl-L-ornithine  (cytosol)
   Genes: ABAYE0355

3. Succinylornithine transaminase (SOTA), EC 2.6.1.81
   2-Oxoglutarate + N2-Succinyl-L-ornithine → L-Glutamate + N2-Succinyl-L-glutamate 5-semialdehyde  (cytosol)
   Genes: ABAYE0352

4. P5CCD
   L-Glutamate + H+ + NADH → L-Glutamate 5-semialdehyde + NAD+ + Phosphate  (cytosol)
   Genes: putA [ABAYE2108]

5. Succinylglutamic semialdehyde dehydrogenase (SGSAD), EC 1.2.1.71
   H2O + NAD+ + N2-Succinyl-L-glutamate 5-semialdehyde → 2 H+ + NADH + N2-Succinyl-L-glutamate  (cytosol)
   Genes: ABAYE0354

6. Succinylglutamate desuccinylase (SGDS), EC 3.5.1.96
   H2O + N2-Succinyl-L-glutamate → L-Glutamate + Succinate  (cytosol)
   Genes: ABAYE0356

7. Arginyl-tRNA synthetase (ARGTRS), EC 6.1.1.19
   L-Arginine + ATP C10H12N5O13P3 + TRNA(Arg) ⇌ AMP C10H12N5O7P + L-Arginyl-tRNA(Arg) + Diphosphate  (cytosol)
   Genes: ABAYE3732

8. Proline dehydrogenase (PROD2), EC 1.5.-.-, 1.5.99.8
   FAD + L-Proline → 1-Pyrroline-5-carboxylate + FADH2 + H+  (cytosol)
   Genes: putA [ABAYE2108]

9. 1-pyrroline-5-carboxylate dehydrogenase (P5CD), EC 1.2.1.88, 1.5.1.12
   1-Pyrroline-5-carboxylate + 2 H2O + NAD+ → L-Glutamate + H+ + NADH  (cytosol)
   Genes: putA [ABAYE2108]

10. Prolyl-tRNA synthetase (PROTRS), EC 6.1.1.15
   ATP C10H12N5O13P3 + L-Proline + TRNA(Pro) → AMP C10H12N5O7P + Diphosphate + L-Prolyl-tRNA(Pro)  (cytosol)
   Genes: ABAYE0663

11. L-1-pyrroline-3-hydroxy-5-carboxylate dehydrogenase (PHCD), EC 1.2.1.88, 1.5.1, 1.5.1.12
   L 1 Pyrroline 3 hydroxy 5 carboxylate C5H6NO3 + 2 H2O + NAD+ → L erythro 4 Hydroxyglutamate C5H8NO5 + H+ + NADH  (cytosol)
   Genes: putA [ABAYE2108]

12. L erythro 4 Hydroxyglutamate2 oxoglutarate aminotransferase (EHGLAT), EC 2.6.1.23
   2-Oxoglutarate + L erythro 4 Hydroxyglutamate C5H8NO5 → 4 Hydroxy 2 oxoglutarate C5H4O6 + L-Glutamate  (cytosol)
   Genes: ABAYE0951

13. P5CDEG
   L erythro 4 Hydroxyglutamate C5H8NO5 + NAD+ ⇌ L 4 Hydroxyglutamate semialdehyde + NADH  (cytosol)
   Genes: putA [ABAYE2108]

14. PY5CCR
   L 1 Pyrroline 3 hydroxy 5 carboxylate C5H6NO3 + NADH → Trans 4 Hydroxy L proline + NAD+  (cytosol)
   Genes: ABAYE2533 or ABAYE3151

15. PY5CCR2
   L 1 Pyrroline 3 hydroxy 5 carboxylate C5H6NO3 + NADPH → Trans 4 Hydroxy L proline + NADP+  (cytosol)
   Genes: ABAYE2533 or ABAYE3151

16. PY5CDHE
   L 1 Pyrroline 3 hydroxy 5 carboxylate C5H6NO3 + 2 H2O + NADP+ → L erythro 4 Hydroxyglutamate C5H8NO5 + H+ + NADPH  (cytosol)
   Genes: putA [ABAYE2108]

17. CADH
   Creatinine + H2O ⇌ Sarcosine + Urea CH4N2O  (cytosol)
   Genes: p3ABAYE0029

18. PROR
   L-Proline ⇌ D-Proline  (cytosol)
   Genes: ABAYE2385